Metabolite Repair in an organism or community that the file does not name
Subsystem of P2_F11 (Mvgnu/glyclact), a genome-scale metabolic model of an organism or community that the file does not name. It holds 8 reactions and 2 genes.
The model file names no subsystems; reactions are grouped by the subsystem or pathway that their identifiers have in BiGG, VMH, KEGG or MetaCyc, so a group may be only a fragment of its pathway.

1. NADH hydratase (NADHHR)
   H2O + Nicotinamide adenine dinucleotide - reduced → (R)-NADHX  (cytosol)
   Genes: PLHLHKII_00616 (can also be spontaneous)

2. NADHX epimerase (NADHXE)
   Adenosine 5'-(3-{5-[(2S)-5-carbamoyl-2-hydroxy-3,4-dihydropyridin-1-yl]-5-deoxy-?-D-ribofuranosyl} dihydrogen diphosphate) ⇌ (R)-NADHX  (cytosol)
   Genes: PLHLHKII_03602

3. NADH hydratase (NADHHS)
   H2O + Nicotinamide adenine dinucleotide - reduced → Adenosine 5'-(3-{5-[(2S)-5-carbamoyl-2-hydroxy-3,4-dihydropyridin-1-yl]-5-deoxy-?-D-ribofuranosyl} dihydrogen diphosphate)  (cytosol)
   Genes: PLHLHKII_00616 (can also be spontaneous)

4. NADHX dehydratase (NADHXD)
   ADP + Adenosine 5'-(3-{5-[(2S)-5-carbamoyl-2-hydroxy-3,4-dihydropyridin-1-yl]-5-deoxy-?-D-ribofuranosyl} dihydrogen diphosphate) → AMP + H+ + Nicotinamide adenine dinucleotide - reduced + Phosphate  (cytosol)
   Genes: PLHLHKII_03602

5. NADPH hydratase (NADPHHR)
   H2O + Nicotinamide adenine dinucleotide phosphate - reduced → (R)-NADPHX  (cytosol)
   Genes: PLHLHKII_00616 (can also be spontaneous)

6. NADPHX epimerase (NADPHXE)
   (R)-NADPHX ⇌ (S)-NADPHX  (cytosol)
   Genes: PLHLHKII_03602

7. NADPHX dehydratase (NADPHXD)
   ADP + (S)-NADPHX → AMP + H+ + Nicotinamide adenine dinucleotide phosphate - reduced + Phosphate  (cytosol)
   Genes: PLHLHKII_03602

8. NADPH hydratase (NADPHHS)
   H2O + Nicotinamide adenine dinucleotide phosphate - reduced → (S)-NADPHX  (cytosol)
   Genes: PLHLHKII_00616 (can also be spontaneous)